# Biosynthesis of amino acids - Flavobacterium sp. YJ01
KEGG pathway fly01230
Organism: Flavobacterium sp. YJ01 (Prokaryotes > Bacteria > Bacteroidota > Flavobacterium)
Derived from the reference map by orthology, which does not show that the pathway is active here.
Only part of this genome's gene assignments is listed here.
Class: Pathway map

Histidine biosynthesis, PRPP => histidine (module M00026, complete in this genome)
(1) 5-Phospho-alpha-D-ribose 1-diphosphate => 1-(5-Phospho-D-ribosyl)-ATP. 1-(5-Phospho-D-ribosyl)-ATP + Diphosphate <=> ATP + 5-Phospho-alpha-D-ribose 1-diphosphate (R01071, EC 2.4.2.17). Catalysed by ATP phosphoribosyltransferase: hisG (P0R33_00510).
(2) 1-(5-Phospho-D-ribosyl)-ATP => Phosphoribosyl-AMP. Reaction R04035.
(3) Phosphoribosyl-AMP => 5-(5-Phospho-D-ribosylaminoformimino)-1-(5-phosphoribosyl)-imidazole-4-carboxamide. Reaction R04037.
(4) 5-(5-Phospho-D-ribosylaminoformimino)-1-(5-phosphoribosyl)-imidazole-4-carboxamide => N-(5'-Phospho-D-1'-ribulosylformimino)-5-amino-1-(5''-phospho-D-ribosyl)-4-imidazolecarboxamide. Reaction R04640.
(5) N-(5'-Phospho-D-1'-ribulosylformimino)-5-amino-1-(5''-phospho-D-ribosyl)-4-imidazolecarboxamide => D-erythro-1-(Imidazol-4-yl)glycerol 3-phosphate. N-(5'-Phospho-D-1'-ribulosylformimino)-5-amino-1-(5''-phospho-D-ribosyl)-4-imidazolecarboxamide + L-Glutamine <=> D-erythro-1-(Imidazol-4-yl)glycerol 3-phosphate + 1-(5'-Phosphoribosyl)-5-amino-4-imidazolecarboxamide + L-Glutamate (R04558, EC 4.3.2.10). Catalysed by imidazole glycerol-phosphate synthase subunit HisH: hisH (P0R33_00490).
(6) D-erythro-1-(Imidazol-4-yl)glycerol 3-phosphate => 3-(Imidazol-4-yl)-2-oxopropyl phosphate. D-erythro-1-(Imidazol-4-yl)glycerol 3-phosphate <=> 3-(Imidazol-4-yl)-2-oxopropyl phosphate + H2O (R03457, EC 4.2.1.19). Catalysed by imidazoleglycerol-phosphate dehydratase / histidinol-phosphatase: hisB (P0R33_00495).
(7) 3-(Imidazol-4-yl)-2-oxopropyl phosphate => L-Histidinol phosphate. L-Histidinol phosphate + 2-Oxoglutarate <=> 3-(Imidazol-4-yl)-2-oxopropyl phosphate + L-Glutamate (R03243, EC 2.6.1.9). Catalysed by histidinol-phosphate aminotransferase: hisC (P0R33_00500).
(8) L-Histidinol phosphate => L-Histidinol. L-Histidinol phosphate + H2O <=> L-Histidinol + Orthophosphate (R03013, EC 3.1.3.15). Catalysed by imidazoleglycerol-phosphate dehydratase / histidinol-phosphatase: hisB.
(9) L-Histidinol => L-Histidinal. L-Histidinol + NAD+ <=> L-Histidinal + NADH + H+ (R03012, EC 1.1.1.23). Catalysed by histidinol dehydrogenase: hisD (P0R33_00505).
(10) L-Histidinal => L-Histidine. L-Histidinal + H2O + NAD+ <=> L-Histidine + NADH + H+ (R01163, EC 1.1.1.23). Catalysed by histidinol dehydrogenase: hisD.

Isoleucine biosynthesis, threonine => 2-oxobutanoate => isoleucine (module M00570, complete in this genome)
(1) L-Threonine => 2-Oxobutanoate. L-Threonine <=> 2-Oxobutanoate + Ammonia (R00996, EC 4.3.1.19). Catalysed by threonine dehydratase: ilvA (P0R33_08195).
(2) 2-Oxobutanoate => (S)-2-Aceto-2-hydroxybutanoate. Pyruvate + 2-Oxobutanoate <=> (S)-2-Aceto-2-hydroxybutanoate + CO2 (R08648, EC 2.2.1.6). Catalysed by acetolactate synthase I/II/III large subunit: ilvB (P0R33_00435).
(3) (S)-2-Aceto-2-hydroxybutanoate <=> (R)-3-Hydroxy-3-methyl-2-oxopentanoate (R05069, EC 1.1.1.86). Catalysed by ketol-acid reductoisomerase: ilvC (P0R33_00425).
(4) (R)-3-Hydroxy-3-methyl-2-oxopentanoate => (R)-2,3-Dihydroxy-3-methylpentanoate. (R)-2,3-Dihydroxy-3-methylpentanoate + NADP+ <=> (R)-3-Hydroxy-3-methyl-2-oxopentanoate + NADPH + H+ (R05068, EC 1.1.1.86). Catalysed by ketol-acid reductoisomerase: ilvC.
(5) (R)-2,3-Dihydroxy-3-methylpentanoate => (S)-3-Methyl-2-oxopentanoic acid. Reaction R05070.
(6) (S)-3-Methyl-2-oxopentanoic acid <=> L-Isoleucine. L-Isoleucine + 2-Oxoglutarate <=> (S)-3-Methyl-2-oxopentanoic acid + L-Glutamate (R02199, EC 2.6.1.42). Catalysed by branched-chain amino acid aminotransferase: P0R33_19265.

Tryptophan biosynthesis, chorismate => tryptophan (module M00023, complete in this genome)
(1) Chorismate => Anthranilate. Chorismate + Ammonia <=> Anthranilate + Pyruvate + H2O (R00985, EC 4.1.3.27). Catalysed by anthranilate synthase component I: P0R33_18055. Alternatively: Chorismate + L-Glutamine <=> Anthranilate + Pyruvate + L-Glutamate (R00986, EC 4.1.3.27). Catalysed by anthranilate synthase component I: P0R33_18055.
(2) Anthranilate => N-(5-Phospho-D-ribosyl)anthranilate. Reaction R01073.
(3) N-(5-Phospho-D-ribosyl)anthranilate => 1-(2-Carboxyphenylamino)-1-deoxy-D-ribulose 5-phosphate. Reaction R03509.
(4) 1-(2-Carboxyphenylamino)-1-deoxy-D-ribulose 5-phosphate => Indoleglycerol phosphate. Reaction R03508.
(5) Indoleglycerol phosphate => L-Tryptophan. L-Serine + Indoleglycerol phosphate <=> L-Tryptophan + D-Glyceraldehyde 3-phosphate + H2O (R02722, EC 4.2.1.20). Catalysed by tryptophan synthase alpha chain: trpA (P0R33_18010).

Formaldehyde assimilation, ribulose monophosphate pathway (module M00345, complete in this genome)
(1) D-Ribulose 5-phosphate + Formaldehyde <=> D-arabino-Hex-3-ulose 6-phosphate (R05338, EC 4.1.2.43). Catalysed by 3-hexulose-6-phosphate synthase: hxlA (P0R33_01160).
(2) D-arabino-Hex-3-ulose 6-phosphate <=> D-Fructose 6-phosphate (R05339, EC 5.3.1.27). Catalysed by 6-phospho-3-hexuloisomerase: hxlB (P0R33_01155).
(3) D-Fructose 6-phosphate <=> D-Fructose 1,6-bisphosphate. ATP + D-Fructose 6-phosphate <=> ADP + D-Fructose 1,6-bisphosphate (R00756, EC 2.7.1.11). Catalysed by 6-phosphofructokinase 1: pfkA (P0R33_20270).
(4) D-Fructose 1,6-bisphosphate <=> D-Glyceraldehyde 3-phosphate. Reaction R01068.

Isoleucine biosynthesis, pyruvate => 2-oxobutanoate (module M00535, complete in this genome)
(1) Pyruvate => (R)-2-Methylmalate. Reaction R07399.
(2) (R)-2-Methylmalate => 2-Methylmaleate. (R)-2-Methylmalate <=> 2-Methylmaleate + H2O (R03896, EC 4.2.1.35). Catalysed by 3-isopropylmalate/(R)-2-methylmalate dehydratase small subunit: leuD (P0R33_11290).
(3) 2-Methylmaleate => D-erythro-3-Methylmalate. 2-Methylmaleate + H2O <=> D-erythro-3-Methylmalate (R03898, EC 4.2.1.35). Catalysed by 3-isopropylmalate/(R)-2-methylmalate dehydratase small subunit: leuD.
(4) D-erythro-3-Methylmalate => 2-Oxobutanoate. 2-Oxobutanoate + CO2 + NADH + H+ <=> D-erythro-3-Methylmalate + NAD+ (R00994, EC 1.1.1.85). Catalysed by 3-isopropylmalate dehydrogenase: leuB (P0R33_00445), leuB (P0R33_11300).

Citrate cycle, first carbon oxidation, oxaloacetate => 2-oxoglutarate (module M00010, complete in this genome)
(1) Oxaloacetate + Acetyl-CoA => Citrate. Citrate + CoA <=> Acetyl-CoA + H2O + Oxaloacetate (R00351, EC 2.3.3.1). Catalysed by citrate synthase: P0R33_15590.
(2) Citrate => Isocitrate. Reaction R01325 then R01900 or R01324.
(3) Isocitrate => 2-Oxoglutarate. Isocitrate + NADP+ <=> Oxalosuccinate + NADPH + H+ (R01899, EC 1.1.1.42). Catalysed by isocitrate dehydrogenase: P0R33_05700. Then: Oxalosuccinate <=> 2-Oxoglutarate + CO2 (R00268, EC 1.1.1.42). Catalysed by isocitrate dehydrogenase: P0R33_05700. Alternatively: Isocitrate + NADP+ <=> 2-Oxoglutarate + CO2 + NADPH + H+ (R00267, EC 1.1.1.42). Catalysed by isocitrate dehydrogenase: P0R33_05700.

Valine/isoleucine biosynthesis, pyruvate => valine / 2-oxobutanoate => isoleucine (module M00019, partly present)
(1) Pyruvate => (S)-2-Acetolactate. (S)-2-Acetolactate + CO2 <=> 2 Pyruvate (R00226, EC 2.2.1.6). Catalysed by acetolactate synthase I/II/III large subunit: ilvB.
(2) (S)-2-Acetolactate <=> 3-Hydroxy-3-methyl-2-oxobutanoic acid (R05071, EC 1.1.1.86). Catalysed by ketol-acid reductoisomerase: ilvC.
(3) 3-Hydroxy-3-methyl-2-oxobutanoic acid => (R)-2,3-Dihydroxy-3-methylbutanoate. (R)-2,3-Dihydroxy-3-methylbutanoate + NADP+ <=> 3-Hydroxy-3-methyl-2-oxobutanoic acid + NADPH + H+ (R04440, EC 1.1.1.86). Catalysed by ketol-acid reductoisomerase: ilvC.
- Alternative to steps 2-3: (S)-2-Acetolactate => (R)-2,3-Dihydroxy-3-methylbutanoate. (R)-2,3-Dihydroxy-3-methylbutanoate + NADP+ <=> (S)-2-Acetolactate + NADPH + H+ (R04439, EC 1.1.1.86). Catalysed by ketol-acid reductoisomerase: ilvC.
(4) (R)-2,3-Dihydroxy-3-methylbutanoate => 3-Methyl-2-oxobutanoic acid. Reaction R04441.
(5) 3-Methyl-2-oxobutanoic acid <=> L-Valine. L-Valine + 2-Oxoglutarate <=> 3-Methyl-2-oxobutanoic acid + L-Glutamate (R01214, EC 2.6.1.42). Catalysed by branched-chain amino acid aminotransferase: P0R33_19265.
(6) New starting compound: 2-Oxobutanoate => (S)-2-Aceto-2-hydroxybutanoate. Reaction R08648 (ilvB), as in step 2 of module M00570.
(7) (S)-2-Aceto-2-hydroxybutanoate => (R)-3-Hydroxy-3-methyl-2-oxopentanoate. Reaction R05069 (ilvC), as in step 3 of module M00570.
(8) (R)-3-Hydroxy-3-methyl-2-oxopentanoate => (R)-2,3-Dihydroxy-3-methylpentanoate. Reaction R05068 (ilvC), as in step 4 of module M00570.
(9) (R)-2,3-Dihydroxy-3-methylpentanoate => (S)-3-Methyl-2-oxopentanoic acid. Reaction R05070.
(10) (S)-3-Methyl-2-oxopentanoic acid <=> L-Isoleucine. Reaction R02199 (P0R33_19265), as in step 6 of module M00570.

Glycolysis, core module involving three-carbon compounds (module M00002, partly present)
(1) Glycerone phosphate <=> D-Glyceraldehyde 3-phosphate. D-Glyceraldehyde 3-phosphate <=> Glycerone phosphate (R01015, EC 5.3.1.1). Catalysed by triosephosphate isomerase (TIM): tpiA (P0R33_03035).
(2) D-Glyceraldehyde 3-phosphate <=> 3-Phospho-D-glyceroyl phosphate. D-Glyceraldehyde 3-phosphate + Orthophosphate + NAD+ <=> 3-Phospho-D-glyceroyl phosphate + NADH + H+ (R01061, EC 1.2.1.12). Catalysed by glyceraldehyde 3-phosphate dehydrogenase (phosphorylating): P0R33_17190.
(3) 3-Phospho-D-glyceroyl phosphate <=> 3-Phospho-D-glycerate. Reaction R01512.
(4) 3-Phospho-D-glycerate <=> 2-Phospho-D-glycerate. 2-Phospho-D-glycerate <=> 3-Phospho-D-glycerate (R01518, EC 5.4.2.12). Catalysed by 2,3-bisphosphoglycerate-independent phosphoglycerate mutase: gpmI (P0R33_09010).
(5) 2-Phospho-D-glycerate <=> Phosphoenolpyruvate. Reaction R00658.
(6) Phosphoenolpyruvate => Pyruvate. ATP + Pyruvate <=> ADP + Phosphoenolpyruvate (R00200, EC 2.7.1.40). Catalysed by pyruvate kinase: pyk (P0R33_12085).

Ornithine biosynthesis, glutamate => ornithine (module M00028, partly present)
(1) L-Glutamate => N-Acetyl-L-glutamate. Reaction R00259.
(2) N-Acetyl-L-glutamate => N-Acetyl-L-glutamate 5-phosphate. ATP + N-Acetyl-L-glutamate <=> ADP + N-Acetyl-L-glutamate 5-phosphate (R02649, EC 2.7.2.8). Catalysed by acetylglutamate kinase: argB (P0R33_02670).
(3) N-Acetyl-L-glutamate 5-phosphate => N-Acetyl-L-glutamate 5-semialdehyde. N-Acetyl-L-glutamate 5-semialdehyde + Orthophosphate + NADP+ <=> N-Acetyl-L-glutamate 5-phosphate + NADPH + H+ (R03443, EC 1.2.1.38). Catalysed by N-acetyl-gamma-glutamyl-phosphate reductase: argC (P0R33_02695).
(4) N-Acetyl-L-glutamate 5-semialdehyde => N-Acetylornithine. N-Acetylornithine + 2-Oxoglutarate <=> N-Acetyl-L-glutamate 5-semialdehyde + L-Glutamate (R02283, EC 2.6.1.11). Catalysed by acetylornithine/N-succinyldiaminopimelate aminotransferase: P0R33_02690, P0R33_03885.
(5) N-Acetylornithine => L-Ornithine. Reaction R00669 or R02282.

Serine biosynthesis, glycerate-3P => serine (module M00020, partly present)
(1) 3-Phospho-D-glycerate <=> 3-Phosphonooxypyruvate. Reaction R01513.
(2) 3-Phosphonooxypyruvate <=> O-Phospho-L-serine. O-Phospho-L-serine + 2-Oxoglutarate <=> 3-Phosphonooxypyruvate + L-Glutamate (R04173, EC 2.6.1.52). Catalysed by phosphoserine aminotransferase: serC (P0R33_04470).
(3) O-Phospho-L-serine => L-Serine. O-Phospho-L-serine + H2O <=> L-Serine + Orthophosphate (R00582, EC 3.1.3.3). Catalysed by phosphoserine phosphatase: serB (P0R33_09265).

Proline biosynthesis, glutamate => proline (module M00015, partly present)
(1) L-Glutamate => L-Glutamyl 5-phosphate. ATP + L-Glutamate <=> ADP + L-Glutamyl 5-phosphate (R00239, EC 2.7.2.11). Catalysed by glutamate 5-kinase: proB (P0R33_02680).
(2) L-Glutamyl 5-phosphate => L-Glutamate 5-semialdehyde. Reaction R03313.
(3) L-Glutamate 5-semialdehyde => (S)-1-Pyrroline-5-carboxylate. L-Glutamate 5-semialdehyde <=> (S)-1-Pyrroline-5-carboxylate + H2O (R03314). Non-enzymatic.
(4) (S)-1-Pyrroline-5-carboxylate => L-Proline. L-Proline + NADP+ <=> (S)-1-Pyrroline-5-carboxylate + NADPH + H+ (R01251, EC 1.5.1.2). Catalysed by pyrroline-5-carboxylate reductase: proC (P0R33_13500).

Further reactions
- LL-2,6-Diaminoheptanedioate <=> meso-2,6-Diaminoheptanedioate (R02735, EC 5.1.1.7). Catalysed by diaminopimelate epimerase: dapF (P0R33_17200).
- N-Succinyl-2-L-amino-6-oxoheptanedioate => N-Succinyl-LL-2,6-diaminoheptanedioate. N-Succinyl-LL-2,6-diaminoheptanedioate + 2-Oxoglutarate <=> N-Succinyl-2-L-amino-6-oxoheptanedioate + L-Glutamate (R04475, EC 2.6.1.17). Catalysed by acetylornithine/N-succinyldiaminopimelate aminotransferase: P0R33_02690, P0R33_03885.
- N-(L-Arginino)succinate => L-Arginine + Fumarate. N-(L-Arginino)succinate <=> Fumarate + L-Arginine (R01086, EC 4.3.2.1). Catalysed by argininosuccinate lyase: argH (P0R33_02660).
- 2-Dehydro-3-deoxy-D-arabino-heptonate 7-phosphate => 3-Dehydroquinate. 2-Dehydro-3-deoxy-D-arabino-heptonate 7-phosphate <=> 3-Dehydroquinate + Orthophosphate (R03083, EC 4.2.3.4). Catalysed by 3-dehydroquinate synthase: aroB (P0R33_23465).
- 3-Dehydroquinate => 3-Dehydroshikimate. 3-Dehydroquinate <=> 3-Dehydroshikimate + H2O (R03084, EC 4.2.1.10). Catalysed by 3-dehydroquinate dehydratase II: aroQ (P0R33_16615).
- L-Methionine => S-Adenosyl-L-methionine. Orthophosphate + Diphosphate + S-Adenosyl-L-methionine <=> ATP + L-Methionine + H2O (R00177, EC 2.5.1.6). Catalysed by S-adenosylmethionine synthetase: metK (P0R33_10360).
- D-Erythrose 4-phosphate + D-Fructose 6-phosphate <=> Sedoheptulose 7-phosphate + D-Glyceraldehyde 3-phosphate. Sedoheptulose 7-phosphate + D-Glyceraldehyde 3-phosphate <=> D-Erythrose 4-phosphate + D-Fructose 6-phosphate (R08575, EC 2.2.1.2). Catalysed by transaldolase: fsa (P0R33_07345), fsa (P0R33_20400).
- D-Ribulose 5-phosphate <=> D-Ribose 5-phosphate. D-Ribose 5-phosphate <=> D-Ribulose 5-phosphate (R01056, EC 5.3.1.6). Catalysed by ribose 5-phosphate isomerase B: rpiB (P0R33_12725).
- O-Phospho-L-homoserine => L-Threonine. O-Phospho-L-homoserine + H2O <=> L-Threonine + Orthophosphate (R01466, EC 4.2.3.1). Catalysed by threonine synthase: thrC (P0R33_03965).
- Phenylpyruvate => L-Phenylalanine. L-Phenylalanine + 2-Oxoglutarate <=> Phenylpyruvate + L-Glutamate (R00694, EC 2.6.1.9). Catalysed by histidinol-phosphate aminotransferase: hisC.
- 3-(4-Hydroxyphenyl)pyruvate => L-Tyrosine. L-Tyrosine + 2-Oxoglutarate <=> 3-(4-Hydroxyphenyl)pyruvate + L-Glutamate (R00734, EC 2.6.1.9). Catalysed by histidinol-phosphate aminotransferase: hisC.
- D-Ribose 5-phosphate => 5-Phospho-alpha-D-ribose 1-diphosphate. ATP + D-Ribose 5-phosphate <=> AMP + 5-Phospho-alpha-D-ribose 1-diphosphate (R01049, EC 2.7.6.1). Catalysed by ribose-phosphate pyrophosphokinase: P0R33_12170.
- alpha-Isopropylmalate => (2R,3S)-3-Isopropylmalate. (2R,3S)-3-Isopropylmalate <=> alpha-Isopropylmalate (R10170, EC 4.2.1.33). Catalysed by 3-isopropylmalate/(R)-2-methylmalate dehydratase small subunit: leuD.
- (2R,3S)-3-Isopropylmalate => 4-Methyl-2-oxopentanoate. (2R,3S)-3-Isopropylmalate + NAD+ <=> 4-Methyl-2-oxopentanoate + CO2 + NADH + H+ (R10052, EC 1.1.1.85). Catalysed by 3-isopropylmalate dehydrogenase: leuB.
- L-Aspartate => L-Asparagine. ATP + L-Aspartate + L-Glutamine + H2O <=> AMP + Diphosphate + L-Asparagine + L-Glutamate (R00578, EC 6.3.5.4). Catalysed by asparagine synthase (glutamine-hydrolysing): asnB (P0R33_05355), asnB (P0R33_05360).
- L-Glutamate => L-Glutamine. ATP + L-Glutamate + Ammonia <=> ADP + Orthophosphate + L-Glutamine (R00253, EC 6.3.1.2). Catalysed by glutamine synthetase: P0R33_05000.
- L-Glutamine => L-Glutamate. 2 L-Glutamate + NADP+ <=> L-Glutamine + 2-Oxoglutarate + NADPH + H+ (R00114, EC 1.4.1.13). Catalysed by glutamate synthase (NADPH) large chain: gltB (P0R33_05780).
- L-Serine => Pyruvate. L-Serine <=> Pyruvate + Ammonia (R00220, EC 4.3.1.19). Catalysed by threonine dehydratase: ilvA.
- (S)-1-Pyrroline-5-carboxylate => L-Proline. L-Proline + NAD+ <=> (S)-1-Pyrroline-5-carboxylate + NADH + H+ (R01248, EC 1.5.1.2). Catalysed by pyrroline-5-carboxylate reductase: proC.
- O-Acetyl-L-serine => S-Sulfo-L-cysteine. O-Acetyl-L-serine + Thiosulfate <=> S-Sulfo-L-cysteine + Acetate (R03132, EC 2.5.1.144). Catalysed by S-sulfo-L-cysteine synthase (O-acetyl-L-serine-dependent): cysM (P0R33_04275).
- L-Histidinol => L-Histidine. L-Histidinol + 2 NAD+ + H2O <=> L-Histidine + 2 NADH + 2 H+ (R01158, EC 1.1.1.23). Catalysed by histidinol dehydrogenase: hisD.
- L-Leucine <=> 4-Methyl-2-oxopentanoate. L-Leucine + 2-Oxoglutarate <=> 4-Methyl-2-oxopentanoate + L-Glutamate (R01090, EC 2.6.1.42). Catalysed by branched-chain amino acid aminotransferase: P0R33_19265.

Modules complete in this genome
- Lysine biosynthesis, DAP aminotransferase pathway, aspartate => lysine (M00527)
- Tryptophan biosynthesis, chorismate => tryptophan (M00023)
- Histidine biosynthesis, PRPP => histidine (M00026)
- Formaldehyde assimilation, ribulose monophosphate pathway (M00345)
- Citrate cycle, first carbon oxidation, oxaloacetate => 2-oxoglutarate (M00010)
- PRPP biosynthesis, ribose-5P => PRPP (M00005)
- Pentose phosphate pathway, non-oxidative phase, fructose-6P => ribose-5P (M00007)
- Isoleucine biosynthesis, pyruvate => 2-oxobutanoate (M00535)
- Isoleucine biosynthesis, threonine => 2-oxobutanoate => isoleucine (M00570)
- Leucine biosynthesis, 2-oxoisovalerate => 2-oxoisocaproate (M00432)
